KBase model GCF_000026325.1: Streptomycin biosynthesis
Organism: Escherichia coli UMN026
6 reactions and 5 genes.
The model file names no subsystems; reactions are grouped by the subsystem or pathway that their identifiers have in BiGG, VMH, KEGG or MetaCyc, so a group may be only a fragment of its pathway.

reaction | equation | compartment | EC | gene rule | PMID
rxn01675_c0: dTTP:alpha-D-glucose-1-phosphate thymidylyltransferase | Glucose-1-phosphate + TTP ⇌ PPi + dTDPglucose | cytosol | 2.7.7.24 | ECUMN_4314 and ECUMN_0402 | -
rxn01997_c0: dTDPglucose 4,6-hydro-lyase | dTDPglucose → H2O + dTDP-4-oxo-6-deoxy-D-glucose | cytosol | 4.2.1.46 | ECUMN_4313 | -
rxn02000_c0: dTDP-4-dehydro-6-deoxy-D-glucose 3,5-epimerase | dTDP-4-oxo-6-deoxy-D-glucose → dTDP-4-oxo-L-rhamnose | cytosol | 5.1.3.13 | - | -
rxn02003_c0: dTDP-6-deoxy-L-mannose:NADP+ 4-oxidoreductase | NADPH + H+ + dTDP-4-oxo-L-rhamnose → NADP + dTDP-rhamnose | cytosol | 1.1.1.133 | - | -
rxn00883_c0: 1D-myo-Inositol 3-phosphate phosphohydrolase | H2O + Inositol 3-phosphate → Phosphate + L-Inositol | cytosol | 3.1.3.25 | ECUMN_2853 | -
rxn00216_c0: ATP:D-glucose 6-phosphotransferase | ATP + D-Glucose ⇌ ADP + H+ + D-glucose-6-phosphate | cytosol | 2.7.1.1, 2.7.1.2 | ECUMN_2718 | -

Genes: ECUMN_4313, ECUMN_4314, ECUMN_0402, ECUMN_2853, ECUMN_2718